One subsystem of AGORA2 Pantoea agglomerans 299R, a genome-scale metabolic model of Pantoea agglomerans 299R, version 2.01: 11 reactions and 13 genes.
Reactions are grouped by the subsystem they have in other AGORA2 strains.

reaction | equation | compartment | EC | gene rule | PMID
D-Fructose 1-Phosphate D-Glyceraldehyde-3-Phosphate-Lyase | D-Fructose 1-phosphate <=> Dihydroxyacetone phosphate + D-Glyceraldehyde | cytoplasm | 4.1.2.13 | F385_RS08245 or F385_RS13700 | -
Rhamnulose-1-phosphate aldolase | L-Rhamnulose 1-phosphate <=> Dihydroxyacetone phosphate + (S)-lactaldehyde | cytoplasm | 4.1.2.19 | F385_RS15995 | -
Hexokinase (D-Mannose:ATP) | ATP + D-Mannose => ADP + H+ + D-Mannose 6-phosphate | cytoplasm | 2.7.1.1, 2.7.1.7 | - | -
Mannose-6-Phosphate Isomerase | D-Mannose 6-phosphate <=> D-Fructose 6-phosphate | cytoplasm | 5.3.1.8 | F385_RS10360 or F385_RS10560 or F385_RS15360 | -
D-Fructose-6-phosphate D-erythrose-4-phosphate-lyase | D-Fructose 6-phosphate + phosphate => Acetyl phosphate + D-Erythrose 4-phosphate + H2O | cytoplasm | 4.1.2.22 | F385_RS11430 | -
mannitol-1-phosphate 5-dehydrogenase | D-Mannitol 1-phosphate + NAD+ <=> D-Fructose 6-phosphate + H+ + NADH | cytoplasm | 1.1.1.17 | F385_RS00025 | -
L-rhamnose isomerase | L-Rhamnose <=> L-Rhamnulose | cytoplasm | 5.3.1.14 | F385_RS16000 | -
rhamnulokinase | ATP + L-Rhamnulose => ADP + H+ + L-Rhamnulose 1-phosphate | cytoplasm | 2.7.1.5 | F385_RS16005 | -
D-Sorbitol Dehydrogenase (D-Fructose Producing) | NAD+ + D-glucitol => D-Fructose + H+ + NADH | cytoplasm | 1.1.1.14, 1.1.1.15 | F385_RS11490 | -
Hexokinase (D-Fructose:ATP) | ATP + D-Fructose => ADP + D-Fructose 6-phosphate + H+ | cytoplasm | 2.7.1.1, 2.7.1.4 | F385_RS07595 | -
xylose isomerase | D-glucose <=> D-Fructose | cytoplasm | 5.3.1.5 | F385_RS03810 | -

Genes: F385_RS11430, F385_RS08245, F385_RS13700, F385_RS07595, F385_RS00025, F385_RS10360, F385_RS10560, F385_RS15360, F385_RS16000, F385_RS16005, F385_RS15995, F385_RS11490, F385_RS03810

Subsystem: Fructose and mannose metabolism